alpha-Linolenic acid metabolism in Moraxella catarrhalis
Subsystem of 480.217 (emmamglass/ProbioticsAndWomensHealth), a genome-scale metabolic model of Moraxella catarrhalis. It holds 3 reactions and 1 gene.
The model file names no subsystems; reactions are grouped by the subsystem or pathway that their identifiers have in BiGG, VMH, KEGG or MetaCyc, so a group may be only a fragment of its pathway.
Identifiers like mct:MCR_0092 are KEGG genes, often of other species, which seem to stand in for this genome's matching genes.

1. rxn07689 (rxn07689_c), EC 2.3.1.16
   (+)-7-Isojasmonic acid CoA + Acetyl-CoA ⇌ 3-Oxo-OPC4-CoA + CoA  (cytosol)
   Genes: mct:MCR_0092

2. rxn07681 (rxn07681_c), EC 2.3.1.16
   OPC6-CoA + Acetyl-CoA ⇌ 3-Oxo-OPC8-CoA + CoA  (cytosol)
   Genes: mct:MCR_0092

3. rxn07685 (rxn07685_c), EC 2.3.1.16
   OPC4-CoA + Acetyl-CoA ⇌ 3-Oxo-OPC6-CoA + CoA  (cytosol)
   Genes: mct:MCR_0092